Glycerophospholipid metabolism - Campylobacter fetus subsp. fetus 04/554
KEGG pathway cft00564
Organism: Campylobacter fetus subsp. fetus 04/554 (Prokaryotes > Bacteria > Campylobacterota > Campylobacter)
Derived from the reference map by orthology, which does not show that the pathway is active here.
Class: Metabolism > Lipid metabolism

## Phosphatidylethanolamine (PE) biosynthesis, PA => PS => PE (module M00093, complete in this genome)
1. Phosphatidate => CDP-diacylglycerol. CTP + Phosphatidate <=> Diphosphate + CDP-diacylglycerol (R01799, EC 2.7.7.41). Catalysed by phosphatidate cytidylyltransferase: cdsA (CFF04554_0209).
2. CDP-diacylglycerol => Phosphatidylserine. CDP-diacylglycerol + L-Serine <=> CMP + Phosphatidylserine (R01800, EC 2.7.8.8). Catalysed by CDP-diacylglycerol---serine O-phosphatidyltransferase: pssA (CFF04554_1362).
3. Phosphatidylserine => Phosphatidylethanolamine. Phosphatidylserine <=> Phosphatidylethanolamine + CO2 (R02055, EC 4.1.1.65). Catalysed by phosphatidylserine decarboxylase: psd (CFF04554_1181), CFF04554_1363.

## Further reactions
* 1,2-Diacyl-sn-glycerol => Phosphatidate. ATP + 1,2-Diacyl-sn-glycerol <=> ADP + Phosphatidate (R02240, EC 2.7.1.107). Catalysed by diacylglycerol kinase (ATP): dgkA (CFF04554_1723).
* Phosphatidylcholine => 1-Acyl-sn-glycero-3-phosphocholine. Phosphatidylcholine + H2O <=> 1-Acyl-sn-glycero-3-phosphocholine + Fatty acid (R01315, EC 3.1.1.4). Catalysed by phospholipase A1/A2: pldA (CFF04554_0198).
* Phosphatidylcholine => 2-Acyl-sn-glycero-3-phosphocholine. Phosphatidylcholine + H2O <=> 2-Acyl-sn-glycero-3-phosphocholine + Fatty acid (R01316, EC 3.1.1.32). Catalysed by phospholipase A1/A2: pldA.
* sn-Glycerol 3-phosphate <=> Glycerone phosphate. sn-Glycerol 3-phosphate + NAD+ <=> Glycerone phosphate + NADH + H+ (R00842, EC 1.1.1.94). Catalysed by glycerol-3-phosphate dehydrogenase (NAD(P)+): gpsA (CFF04554_0782).
* 1-Acyl-sn-glycerol 3-phosphate => Phosphatidate. Phosphatidate + CoA <=> 1-Acyl-sn-glycerol 3-phosphate + Acyl-CoA (R02241, EC 2.3.1.51). Catalysed by 1-acyl-sn-glycerol-3-phosphate acyltransferase: plsC (CFF04554_0950).
* sn-Glycerol 3-phosphate <=> Glycerone phosphate. sn-Glycerol 3-phosphate + NADP+ <=> Glycerone phosphate + NADPH + H+ (R00844, EC 1.1.1.94). Catalysed by glycerol-3-phosphate dehydrogenase (NAD(P)+): gpsA.
* sn-Glycerol 3-phosphate => 1-Acyl-sn-glycerol 3-phosphate. Acyl phosphate + sn-Glycerol 3-phosphate <=> 1-Acyl-sn-glycerol 3-phosphate + Orthophosphate (R12241, EC 2.3.1.275). Catalysed by acyl phosphate:glycerol-3-phosphate acyltransferase: plsY (CFF04554_0240).
* Phosphatidylserine => 2-Acyl-sn-glycero-3-phosphoserine. Phosphatidylserine + H2O <=> 2-Acyl-sn-glycero-3-phosphoserine + Fatty acid (R04034, EC 3.1.1.32). Catalysed by phospholipase A1/A2: pldA.
* Phosphatidylethanolamine => 1-Acyl-sn-glycero-3-phosphoethanolamine. Phosphatidylethanolamine + H2O <=> 1-Acyl-sn-glycero-3-phosphoethanolamine + Fatty acid (R02053, EC 3.1.1.4). Catalysed by phospholipase A1/A2: pldA.
* Phosphatidylethanolamine => 2-Acyl-sn-glycero-3-phosphoethanolamine. Phosphatidylethanolamine + H2O <=> 2-Acyl-sn-glycero-3-phosphoethanolamine + Fatty acid (R02054, EC 3.1.1.32). Catalysed by phospholipase A1/A2: pldA.
* CDP-diacylglycerol => Phosphatidylglycerophosphate. CDP-diacylglycerol + sn-Glycerol 3-phosphate <=> CMP + Phosphatidylglycerophosphate (R01801, EC 2.7.8.5). Catalysed by CDP-diacylglycerol---glycerol-3-phosphate 3-phosphatidyltransferase: pgsA (CFF04554_0789).
* Phosphatidylglycerophosphate => Phosphatidylglycerol. Phosphatidylglycerophosphate + H2O <=> Phosphatidylglycerol + Orthophosphate (R02029, EC 3.1.3.27). Catalysed by phosphatidylglycerophosphatase A: pgpA (CFF04554_0405).

## Modules complete in this genome
* Phosphatidylethanolamine (PE) biosynthesis, PA => PS => PE (M00093)
